One subsystem of lane121s003976_shovill (franciscozorrilla/soil_auxo), a genome-scale metabolic model of an organism or community that the file does not name: 22 reactions and 25 genes.
The model file names no subsystems; reactions are grouped by the subsystem or pathway that their identifiers have in BiGG, VMH, KEGG or MetaCyc, so a group may be only a fragment of its pathway.

- 4-Aminobutanal + H2O + Nicotinamide adenine dinucleotide => 4-Aminobutanoate + 2 H+ + Nicotinamide adenine dinucleotide - reduced in the cytosol. Aminobutyraldehyde dehydrogenase (EC 1.2.1.-, 1.2.1.19, 1.2.1.3), encoded by contig00013_6. Rhea 19105, 19106; KEGG R02549; MetaNetX MNXR95191.
- N2-Acetyl-L-ornithine + 2-Oxoglutarate <=> N-Acetyl-L-glutamate 5-semialdehyde + L-Glutamate in the cytosol. Acetylornithine transaminase (EC 2.6.1.11), encoded by contig00014_63. Rhea 18049, 18050; KEGG R02283; MetaNetX MNXR95388.
- N-Acetyl-L-glutamate 5-semialdehyde + Nicotinamide adenine dinucleotide phosphate + Phosphate <=> N-Acetyl-L-glutamyl 5-phosphate + H+ + Nicotinamide adenine dinucleotide phosphate - reduced in the cytosol. N-acetyl-g-glutamyl-phosphate reductase (EC 1.2.1.38), encoded by contig00014_66. Rhea 21588, 21589; KEGG R03443; MetaNetX MNXR95530.
- Acetyl-CoA + L-Glutamate => N-Acetyl-L-glutamate + Coenzyme A + H+ in the cytosol. N-acetylglutamate synthase (EC 2.3.1.1), encoded by contig00014_65 or contig00029_24. Rhea 24292, 24293; KEGG R00259; MetaNetX MNXR95259.
- N-Acetyl-L-glutamate + ATP => N-Acetyl-L-glutamyl 5-phosphate + ADP in the cytosol. Acetylglutamate kinase (EC 2.7.2.8), encoded by contig00014_64. Rhea 14629, 14630; KEGG R02649; MetaNetX MNXR95256.
- ATP + L-Glutamate => ADP + L-Glutamate 5-phosphate in the cytosol. Glutamate 5-kinase (EC 2.7.2.11), encoded by contig00005_23. Rhea 14877, 14878; KEGG R00239; MetaNetX MNXR100277.
- L-Glutamate 5-phosphate + H+ + Nicotinamide adenine dinucleotide phosphate - reduced => L-Glutamate 5-semialdehyde + Nicotinamide adenine dinucleotide phosphate + Phosphate in the cytosol. Glutamate-5-semialdehyde dehydrogenase (EC 1.2.1.41), encoded by contig00005_24. Rhea 19541, 19542; KEGG R03313; MetaNetX MNXR99896.
- L-Glutamate 5-semialdehyde => 1-Pyrroline-5-carboxylate + H2O + H+ in the cytosol. L-glutamate 5-semialdehyde dehydratase (spontaneous), spontaneous (no gene). Rhea 28234, 28235; KEGG R03314; MetaNetX MNXR99897.
- 1-Pyrroline-5-carboxylate + 2 H+ + Nicotinamide adenine dinucleotide phosphate - reduced => Nicotinamide adenine dinucleotide phosphate + L-Proline in the cytosol. Pyrroline-5-carboxylate reductase (EC 1.5.1.2), encoded by contig00005_25 or contig00029_37. Rhea 14109, 14110; KEGG R01251; MetaNetX MNXR102302.
- 1-Pyrroline-5-carboxylate + 2 H+ + Nicotinamide adenine dinucleotide - reduced => Nicotinamide adenine dinucleotide + L-Proline in the cytosol. Pyrroline-5-carboxylate reductase(nadh) (EC 1.5.1.2, 1.5.99.8), encoded by contig00029_37. Rhea 14105, 14106; KEGG R01248; MetaNetX MNXR102303.
- S-Adenosyl-L-methionine + H+ => S-Adenosylmethioninamine + CO2 in the cytosol. Adenosylmethionine decarboxylase (EC 4.1.1.50), encoded by contig00015_75. Rhea 15981, 15982; KEGG R00178; MetaNetX MNXR95455.
- S-Adenosylmethioninamine + Putrescine => 5-Methylthioadenosine + H+ + Spermidine in the cytosol. Spermidine synthase (EC 2.5.1.16), encoded by contig00023_43. Rhea 12721, 12722; KEGG R01920; MetaNetX MNXR95860.
- 5-Methylthioadenosine + H2O => 5-Methylthio-D-ribose + Adenine in the cytosol. Methylthioadenosine nucleosidase (EC 3.2.2.16, 3.2.2.9), encoded by contig00026_42 or contig00027_18. Rhea 13617, 13618; KEGG R01401; MetaNetX MNXR101744.
- 5-Methylthio-D-ribose + ATP => 5-Methylthio-5-deoxy-D-ribose 1-phosphate + ADP + H+ in the cytosol. 5-methylthioribose kinase (EC 2.7.1.100), encoded by contig00004_151. Rhea 22312, 22313; KEGG R04143; MetaNetX MNXR101760.
- 5-Methylthio-5-deoxy-D-ribose 1-phosphate <=> 5-Methylthio-5-deoxy-D-ribulose 1-phosphate in the cytosol. 5-methylthioribose-1-phosphate isomerase (EC 5.3.1.23), encoded by contig00004_150. Rhea 19989, 19990; KEGG R04420; MetaNetX MNXR101759.
- 5-Methylthio-5-deoxy-D-ribulose 1-phosphate => 2,3-diketo-5-methylthio-1-phosphopentane + H2O in the cytosol. 5-Methylthio-5-deoxy-D-ribulose 1-phosphate dehydratase (EC 4.2.1.109), encoded by contig00005_28. Rhea 15549, 15550; KEGG R07392; MetaNetX MNXR125830.
- 2 ATP + L-Glutamine + H2O + Bicarbonate => 2 ADP + Carbamoyl phosphate + L-Glutamate + 2 H+ + Phosphate in the cytosol. Carbamoyl-phosphate synthase (glutamine-hydrolysing) (EC 6.3.5.5), encoded by contig00038_10 or (contig00008_13 and contig00008_14). Rhea 18633, 18634; KEGG R00575; MetaNetX MNXR96485.
- Carbamoyl phosphate + Ornithine <=> L-Citrulline + H+ + Phosphate in the cytosol. Ornithine carbamoyltransferase (EC 2.1.3.3), encoded by contig00014_62. Rhea 19513, 19514; KEGG R01398; MetaNetX MNXR102137.
- L-Aspartate + ATP + L-Citrulline => AMP + N(omega)-(L-Arginino)succinate + H+ + Diphosphate in the cytosol. Argininosuccinate synthase (EC 6.3.4.5), encoded by contig00014_61. Rhea 10932, 10933; KEGG R01954; MetaNetX MNXR138060.
- N(omega)-(L-Arginino)succinate <=> L-Arginine + Fumarate in the cytosol. Argininosuccinate lyase (EC 4.3.2.1), encoded by contig00014_60. Rhea 24020, 24021; KEGG R01086; MetaNetX MNXR138059.
- L-Arginine + H+ => Agmatine + CO2 in the cytosol. Arginine decarboxylase (EC 4.1.1.19), encoded by contig00027_32. Rhea 17641, 17642; KEGG R00566; MetaNetX MNXR95940.
- H2O + Nicotinamide adenine dinucleotide + Succinic semialdehyde => 2 H+ + Nicotinamide adenine dinucleotide - reduced + Succinate in the cytosol. Succinate-semialdehyde dehydrogenase (NAD) (EC 1.2.1.16, 1.2.1.24), encoded by contig00015_42. Rhea 13217, 13218; KEGG R00713; MetaNetX MNXR104540.

Subsystem: Arginine and proline metabolism